Histidine metabolism in Pseudomonas putida KT2440
Subsystem of m9-EX_cit_e:7.44Context_Model (extrevaro/e-merlin), a genome-scale metabolic model of Pseudomonas putida KT2440. It holds 13 reactions and 13 genes.
The model file names no subsystems; reactions are grouped by the subsystem or pathway that their identifiers have in BiGG, VMH, KEGG or MetaCyc, so a group may be only a fragment of its pathway.

- N-Formimidoyl-L-glutamate + H2O + H+ → N-Formyl-L-glutamate + Ammonium in the cytosol. N formimino L glutamate inimohydrolase, encoded by PP_5036.
- ATP C10H12N5O13P3 + 5-Phospho-alpha-D-ribose 1-diphosphate → Diphosphate + 1-(5-Phosphoribosyl)-ATP in the cytosol. ATP phosphoribosyltransferase (EC 2.4.2.17), encoded by PP_0965 and PP_4890.
- H2O + 1-(5-Phosphoribosyl)-ATP → H+ + Diphosphate + 1-(5-Phosphoribosyl)-AMP in the cytosol. Phosphoribosyl-ATP pyrophosphatase (EC 3.6.1.31), encoded by PP_5015.
- H2O + 1-(5-Phosphoribosyl)-AMP → 1-(5-Phosphoribosyl)-5-[(5-phosphoribosylamino)methylideneamino]imidazole-4-carboxamide in the cytosol. Phosphoribosyl-AMP cyclohydrolase (EC 3.5.4.19), encoded by PP_5014.
- 1-(5-Phosphoribosyl)-5-[(5-phosphoribosylamino)methylideneamino]imidazole-4-carboxamide ⇌ 5-[(5-phospho-1-deoxyribulos-1-ylamino)methylideneamino]-1-(5-phosphoribosyl)imidazole-4-carboxamide in the cytosol. 1-(5-phosphoribosyl)-5-[(5-phosphoribosylamino)methylideneamino)imidazole-4-carboxamide isomerase (EC 5.3.1.16), encoded by PP_0292.
- L-Glutamine + 5-[(5-phospho-1-deoxyribulos-1-ylamino)methylideneamino]-1-(5-phosphoribosyl)imidazole-4-carboxamide → 5-Amino-1-(5-Phospho-D-ribosyl)imidazole-4-carboxamide + D-erythro-1-(Imidazol-4-yl)glycerol 3-phosphate + L-Glutamate + H+ in the cytosol. Imidazole-glycerol-3-phosphate synthase (EC 2.4.2.-, 4.1.3.-, 4.3.2.), encoded by PP_0290 and PP_0293.
- D-erythro-1-(Imidazol-4-yl)glycerol 3-phosphate → H2O + 3-(Imidazol-4-yl)-2-oxopropyl phosphate in the cytosol. Imidazoleglycerol-phosphate dehydratase (EC 4.2.1.19), encoded by PP_0289.
- L-Glutamate + 3-(Imidazol-4-yl)-2-oxopropyl phosphate → 2-Oxoglutarate + L-Histidinol phosphate in the cytosol. Histidinol-phosphate transaminase (EC 2.6.1.9), encoded by PP_0967.
- H2O + L-Histidinol phosphate → L-Histidinol + Phosphate in the cytosol. Histidinol-phosphatase (EC 3.1.3.15), encoded by PP_0059.
- H2O + L-Histidinol + 2 NAD+ → 3 H+ + L-Histidine + 2 NADH in the cytosol. Histidinol dehydrogenase (EC 1.1.1.23), encoded by PP_0966.
- H2O + L-Histidinol + 2 NAD+ → 4 H+ + L-Histidine + 2 NADH in the cytosol. Histidinol dehydrogenase, cytosol (EC 1.1.1.23), encoded by PP_0966.
- 1-(5-Phosphoribosyl)-5-[(5-phosphoribosylamino)methylideneamino]imidazole-4-carboxamide → 5-[(5-phospho-1-deoxyribulos-1-ylamino)methylideneamino]-1-(5-phosphoribosyl)imidazole-4-carboxamide in the cytosol. 1-(5-phosphoribosyl)-5-[(5-phosphoribosylamino)methylideneamino)imidazole-4-carboxamide isomerase (EC 5.3.1.16), encoded by PP_0292 or PP_0293.
- H2O + 1-(5-Phosphoribosyl)-AMP → 1-(5-Phosphoribosyl)-5-[(5-phosphoribosylamino)methylideneamino]imidazole-4-carboxamide in the cytosol. Phosphoribosyl-AMP cyclohydrolase (EC 3.5.4.19), encoded by PP_3320 or PP_5014.

Genes: PP_5036, PP_0966, PP_0059, PP_0967, PP_0290, PP_0293, PP_0289, PP_5014, PP_5015, PP_0292, PP_3320, PP_0965, PP_4890